Sphingolipid metabolism in Escherichia coli KTE154
Subsystem of AGORA2 Escherichia coli KTE154, a genome-scale metabolic model of Escherichia coli KTE154, version 2.01. It holds 13 reactions and 8 genes.

- N-Acetyl-D-galactosaminyl-1,4-beta-N-acetylneuraminyl-2,3-alpha-D- galactosyl-1,4-beta-D-glucosylceramide + H2O ⇌ N-acetylneuraminate + GA2 in the cytosol. N-Acetyl-D-galactosaminyl-(N-acetylneuraminyl)-D-galactosyl-D-glucosylceramide Hydrolase, encoded by WP_000871504.1.
- beta-D-Galactosyl-1,4-beta-D-glucosylceramide + N-acetylneuraminate ⇌ alpha-N-acetylneuraminosyl-(2->3)-beta-D-galactosyl-(1->4)-beta-D-glucosylceramide(1-) + H2O in the cytosol. (N-Acetylneuraminyl)-D-galactosyl-D-glucosylceramide hydrolase, encoded by WP_000871504.1.
- beta-D-Galactosyl-1,4-beta-D-glucosylceramide + H2O ⇌ D-Galactose + D-glucosyl-N-acylsphingosine in the cytosol. beta-D-Galactosyl-1,4-beta-D-glucosylceramide galactohydrolase, encoded by WP_001619191.1 or A317_RS15230.
- beta-D-Galactosyl-1,4-beta-D-glucosylceramide + H2O ⇌ beta D-Galactose + D-glucosyl-N-acylsphingosine in the cytosol. beta-D-Galactosyl-1,4-beta-D-glucosylceramide galactohydrolase, encoded by A317_RS15230 or WP_001619191.1.
- ceramide 1-phosphate(2-) + H2O → N-acylsphingosine + phosphate in the cytosol. Phosphatidate Phosphatase (EC 3.1.3.4), encoded by WP_001336489.1.
- N-acylsphingosine + Phosphatidylcholine → diglyceride + sphingomyelin betaine in the cytosol. Sphingomyelin Synthase (Homo Sapiens), encoded by WP_000461657.1.
- H2O + sphingomyelin betaine → choline phosphate(1-) + N-acylsphingosine + H+ in the cytosol. Sphingomyelin Phosphodiesterase (EC 3.1.4.12), encoded by A317_RS11970.
- Phosphodimethylethanolamine + S-Adenosyl-L-methionine ⇌ S-Adenosyl-L-homocysteine + choline phosphate(1-) in the cytosol. S-Adenosyl-L-Methionine:Phosphodimethylethanolamine N-Methyltransferase (EC 2.1.1.103), encoded by WP_001618971.1.
- N-methylethanolaminium phosphate(1-) + S-Adenosyl-L-methionine ⇌ Phosphodimethylethanolamine + S-Adenosyl-L-homocysteine + 2 H+ in the cytosol. S-Adenosyl-L-Methionine:Methylethanolamine Phosphate N-Methyltransferase (EC 2.1.1.103), encoded by WP_001618971.1.
- H2O + sphingosine 1-phosphate(1-) → phosphate + sphingosine(1+) in the cytosol. Phosphatidate Phosphatase (EC 3.1.3.4), encoded by WP_001336489.1.
- N-acetylneuraminosyl-D-galactosyl-N-acetyl-D-galactosaminyl-(N-acetylneuraminosyl)-D-galactosyl-D-glucosylceramide dianion + H2O → N-acetylneuraminate + ganglioside GM1 in the cytosol. Sialidase, Cytosol (Neu2), encoded by WP_000871504.1.
- H+ + Palmitoyl-CoA (n-C16:0CoA) + L-serine → (2S)-1-hydroxy-3-oxooctadecan-2-aminium + CO2 + CoA in the cytosol. Serine C-Palmitoyltransferase (EC 2.3.1.50), encoded by WP_000184830.1.
- H2O + (2S,3R)-2-azaniumyl-3-hydroxyoctadecyl phosphate → phosphate + sphinganine(1+) in the cytosol. 3-Sn-Phosphatidate Phosphohydrolase Sphingolipid Metabolism (EC 3.1.3.4), encoded by WP_001336489.1.